# Cardiolipin Biosynthesis CL(18:2(9Z,12Z)/18:2(9Z,12Z)/18:1(9Z)/22:5(7Z,10Z,13Z,16Z,19Z)) (SMP0217674)

Organism: Homo sapiens
Category: Metabolic

## Summary
Cardiolipin (CL) is an important component of the inner mitochondrial membrane where it constitutes about 20% of the total lipid composition. It is essential for the optimal function of numerous enzymes that are involved in mitochondrial energy metabolism (Wikipedia). Cardiolipin biosynthesis occurs mainly in the mitochondria, but there also exists an alternative synthesis route for CDP-diacylglycerol that takes place in the endoplasmic reticulum. This second route may supplement this pathway. All membrane-localized enzymes are coloured dark green in the image. First, dihydroxyacetone phosphate (or glycerone phosphate) from glycolysis is used by the cytosolic enzyme glycerol-3-phosphate dehydrogenase [NAD(+)] to synthesize sn-glycerol 3-phosphate. Second, the mitochondrial outer membrane enzyme glycerol-3-phosphate acyltransferase esterifies an acyl-group to the sn-1 position of sn-glycerol 3-phosphate to form 1-acyl-sn-glycerol 3-phosphate (lysophosphatidic acid or LPA). Third, the enzyme 1-acyl-sn-glycerol-3-phosphate acyltransferase converts LPA into phosphatidic acid (PA or 1,2-diacyl-sn-glycerol 3-phosphate) by esterifying an acyl-group to the sn-2 position of the glycerol backbone. PA is then transferred to the inner mitochondrial membrane to continue cardiolipin synthesis. Fourth, magnesium-dependent phosphatidate cytidylyltransferase catalyzes the conversion of PA into CDP-diacylglycerol. Fifth, CDP-diacylglycerol--glycerol-3-phosphate 3-phosphatidyltransferase synthesizes phosphatidylglycerophosphate (PGP). Sixth, phosphatidylglycerophosphatase and protein-tyrosine phosphatase dephosphorylates PGP to form phosphatidylglycerol (PG). Last, cardiolipin synthase catalyzes the synthesis of cardiolipin by transferring a phosphatidyl group from a second CDP-diacylglycerol to PG. It requires a divalent metal cation cofactor.

## References
PMID 16678169, PMID 21173190, PMID 22409430, PMID 18238778, PMID 16460752, PMID 24549054, PMID 7772607, PMID 14702039, PMID 17974005